Histidine metabolism in Clostridium clariflavum DSM 19732
Subsystem of EMBL GEMs Clostridium clariflavum DSM 19732, a genome-scale metabolic model of Clostridium clariflavum DSM 19732. It holds 9 reactions and 11 genes.
The model file names no subsystems; reactions are grouped by the subsystem or pathway that their identifiers have in BiGG, VMH, KEGG or MetaCyc, so a group may be only a fragment of its pathway.

reaction | equation | compartment | EC | gene rule | PMID
1-(5-phosphoribosyl)-5-[(5-phosphoribosylamino)methylideneamino)imidazole-4-carboxamide isomerase | 1-(5-Phosphoribosyl)-5-[(5-phosphoribosylamino)methylideneamino]imidazole-4-carboxamide <-> 5-[(5-phospho-1-deoxyribulos-1-ylamino)methylideneamino]-1-(5-phosphoribosyl)imidazole-4-carboxamide | cytosol | 5.3.1.16 | WP_014256865.1 | -
Imidazole-glycerol-3-phosphate synthase | L-Glutamine + 5-[(5-phospho-1-deoxyribulos-1-ylamino)methylideneamino]-1-(5-phosphoribosyl)imidazole-4-carboxamide -> 5-Amino-1-(5-Phospho-D-ribosyl)imidazole-4-carboxamide + D-erythro-1-(Imidazol-4-yl)glycerol 3-phosphate + L-Glutamate + H+ | cytosol | 4.1.3.- | WP_014254966.1 or WP_014256864.1 or (WP_014254966.1 and WP_014256866.1) or (WP_014256864.1 and WP_014256866.1) | -
Imidazoleglycerol-phosphate dehydratase | D-erythro-1-(Imidazol-4-yl)glycerol 3-phosphate -> H2O + 3-(Imidazol-4-yl)-2-oxopropyl phosphate | cytosol | 4.2.1.19 | WP_014256868.1 | -
Histidinol-phosphate transaminase | L-Glutamate + 3-(Imidazol-4-yl)-2-oxopropyl phosphate -> 2-Oxoglutarate + L-Histidinol phosphate | cytosol | 2.6.1.9 | WP_014256869.1 | -
Histidinol-phosphatase | H2O + L-Histidinol phosphate -> L-Histidinol + Phosphate | cytosol | 3.1.3.15 | WP_014255028.1 | -
Histidinol dehydrogenase | H2O + L-Histidinol + 2 NAD+ -> 3 H+ + L-Histidine + 2 NADH | cytosol | 1.1.1.23 | WP_014256870.1 | -
Phosphoribosylpyrophosphate synthetase | ATP + Alpha-D-Ribose 5-phosphate <-> AMP + H+ + 5-Phospho-alpha-D-ribose 1-diphosphate | cytosol | 2.7.6.1 | WP_014253696.1 | -
ATP phosphoribosyltransferase | ATP + 5-Phospho-alpha-D-ribose 1-diphosphate -> Diphosphate + 1-(5-Phosphoribosyl)-ATP | cytosol | 2.4.2.17 | WP_014256871.1 | -
Phosphoribosyl-ATP pyrophosphatase | H2O + 1-(5-Phosphoribosyl)-ATP -> H+ + Diphosphate + 1-(5-Phosphoribosyl)-AMP | cytosol | 3.6.1.31 | WP_014256863.1 | -

Genes: WP_014256871.1, WP_014256870.1, WP_014255028.1, WP_014256869.1, WP_014254966.1, WP_014256864.1, WP_014256866.1, WP_014256868.1, WP_014256863.1, WP_014256865.1, WP_014253696.1